Pathway: Nitrogen cycle - Pseudomonas sp. VLB120
KEGG pathway psv01310
Organism: Pseudomonas sp. VLB120 (Prokaryotes > Bacteria > other Gammaproteobacteria > Pseudomonas)
Genes are placed on KEGG's reference pathway by orthology. The organism may not use every step.
Only part of this genome's gene assignments is listed here.
Class: Pathway map

## Reactions
Nitrite => Ammonia. Ammonia + 3 NAD+ + 2 H2O <=> Nitrite + 3 NADH + 3 H+ (R00787, EC 1.7.1.15). Catalysed by nitrite reductase (NADH) large subunit: PVLB_06210; nitrite reductase (NADH) small subunit: PVLB_06215.
